Xenobiotics metabolism in Escherichia coli LCT EC59
Subsystem of AGORA2 Escherichia coli LCT EC59, a genome-scale metabolic model of Escherichia coli LCT EC59, version 2.01. It holds 34 reactions and 40 genes.

reaction | equation | compartment | EC | gene rule | PMID
2-Aryl-2-methylmalonate carboxy-lyase | 2-Aryl-2-methylmalonate + H+ ⇌ 2-Arylpropionate + CO2 | cytosol | - | WP_001283506.1 or D836_RS0102890 | -
alcophosphamide:NAD+ oxidoreductase | Aldophosphamide + H+ + NADH ⇌ Alcophosphamide + NAD+ | cytosol | - | D836_RS0113025 or WP_000234746.1 or D836_RS0115460 or D836_RS0122455 or D836_RS0110900 or WP_000737369.1 or D836_RS0120085 or D836_RS0116725 or D836_RS0109280 | -
2-carboxybenzaldehyde dehydrogenase | H2O + NAD+ + o-Formylbenzoic acid ⇌ 2 H+ + NADH + Phthalate | cytosol | - | D836_RS0108470 or WP_000799949.1 or WP_001289179.1 | -
Cyclohexylamine:oxygen oxidoreductase (deaminating) | Cyclohexylamine + H2O + O2 → Cyclohexanone + Hydrogen peroxide + Ammonium | cytosol | - | D836_RS0103770 or WP_001094473.1 | -
cis-3-Chloro-2-propene-1-ol:NAD+ oxidoreductase | cis-3-Chloro-2-propene-1-ol + NAD+ ⇌ cis-3-Chloroallyl aldehyde + H+ + NADH | cytosol | - | D836_RS0109280 or D836_RS0116725 or D836_RS0120085 or WP_000737369.1 or D836_RS0115460 or D836_RS0110900 or D836_RS0122455 or D836_RS0113025 or WP_000234746.1 | -
Cephalosporin-C acetylhdrolase | Cephalosporin C + H2O ⇌ Acetate + Deacetylcephalosporin C + H+ | cytosol | - | WP_001298606.1 | -
Malonyl-CoA:3,4-dichloroaniline N-malonyltransferase | 3,4-Dichloroaniline + Malonyl-CoA ⇌ N-(3,4-Dichlorophenyl)-malonamate + CoA | cytosol | - | D836_RS0116655 or WP_000187876.1 | -
Dichloromethane chloride-lyase (chloride-hydrolysing) | Dichloromethane + H2O ⇌ 2 Hydrochloric Acid + formaldehyde | cytosol | - | WP_000281692.1 or D836_RS0106625 or D836_RS0110430 | -
formaldehyde:NAD+ oxidoreductase (mycothiol-formylating) | formaldehyde + Mycothiol + NAD+ ⇌ H+ + NADH + S-Formylmycothiol | cytosol | - | WP_001289179.1 or WP_000799949.1 or D836_RS0108470 | -
5,6-dihydro-5-fluorouracil amidohydrolase | 5,6-Dihydro-5-fluorouracil + H2O ⇌ alpha-Fluoro-beta-ureidopropionic acid + H+ | cytosol | - | D836_RS0119525 or D836_RS0112450 | -
5-deoxy-5-fluorocytidine aminohydrolase | 5-Deoxy-5-fluorocytidine + H2O + H+ ⇌ 5-Deoxy-5-fluorouridine + Ammonium | cytosol | - | D836_RS0116335 | -
N-Formimino-L-aspartate iminohydrolase | H2O + N-Formimino-L-aspartate ⇌ N-Formyl-L-aspartate + Ammonium | cytosol | - | D836_RS0116265 | -
ATP:5-fluorodeoxyuridine 5-phosphotransferase | 5-Fluorodeoxyuridine + ATP ⇌ 5-Fluorodeoxyuridine monophosphate + ADP | cytosol | - | WP_001173653.1 | -
ATP:5-fluorouridine 5-phosphotransferase | 5-Fluorouridine + ATP ⇌ 5-Fluorouridine monophosphate + ADP | cytosol | - | D836_RS0104690 or WP_000808349.1 | -
5-fluorouridine monophosphate:diphosphate phospho-alpha-D-ribosyl-transferase | 5-Fluorouracil + H+ + 5-Phospho-alpha-D-ribose 1-diphosphate ⇌ 5-Fluorouridine monophosphate + Diphosphate | cytosol | - | D836_RS0102650 or WP_000334221.1 | -
ATP:guanidinoethyyl-methyl-phosphate phosphotransferase | ATP + Guanidinoethyl methyl phosphate ⇌ ADP + H+ + N-Phosphoguanidinoethyl methyl phosphate | cytosol | - | WP_001296288.1 or D836_RS0103410 | -
4-Hydroxybenzoylformate carboxy-lyase | 4-Hydroxybenzoylformate + H+ ⇌ 4-Hydroxybenzaldehyde (iJN746) + CO2 | cytosol | - | D836_RS0118400 | -
Trichloroethanol:NAD+ Oxidoreductase | Chloral Hydrate + H+ + NADH → Trichloroethanol + H2O + NAD+ | cytosol | 1.1.1.1 | D836_RS0120085 or WP_000737369.1 or D836_RS0116725 or D836_RS0109280 or D836_RS0113025 or WP_000234746.1 or D836_RS0115460 or D836_RS0110900 or D836_RS0122455 | -
4-Hydroxymethylsalicylaldehyde: NAD+ Oxidoreductase | 2-Hydroxy-4-hydroxymethyl-benzaldehyde + H2O + NAD+ ⇌ 4-Hydroxymethylsalicylate + 2 H+ + NADH | cytosol | - | WP_000799949.1 or WP_001289179.1 or D836_RS0108470 | -
1-Hydroxy-2-naphthaldehyde: NAD+ Oxidoreductase | 1-Hydroxy-2-naphthaldehyde + H2O + NAD+ ⇌ 1-Hydroxy-2-naphthoate + 2 H+ + NADH | cytosol | - | WP_000799949.1 or WP_001289179.1 or D836_RS0108470 | -
2-hydroxy-6-oxocyclohexane-1-carbonyl-CoA hydrolase (decyclizing) | 6-Oxo-2-hydroxycyclohexane-1-carboxyl-CoA + H2O ⇌ 3-Hydroxypimelyl-CoA + H+ | cytosol | - | D836_RS0101785 or D836_RS0115535 | -
4-hydroxy-5-phenyltetrahydro-1,3-oxazin-2-one:NAD+ oxidoreductase | 4-Hydroxy-5-phenyltetrahydro-1,3-oxazin-2-one + NAD+ ⇌ 5-Phenyl-1,3-oxazinane-2,4-dione + H+ + NADH | cytosol | - | D836_RS0110900 or D836_RS0122455 or D836_RS0115460 or WP_000234746.1 or D836_RS0113025 or D836_RS0109280 or D836_RS0120085 or WP_000737369.1 or D836_RS0116725 | -
3-Isopropylbut-3-enoyl-CoA thioesterase | 3-Isopropylbut-3-enoyl-CoA + H2O ⇌ 3-Isopropylbut-3-enoic acid + CoA + 2 H+ | cytosol | - | D836_RS0101785 or D836_RS0115535 | -
2-Ketocyclohexane-1-carboxyl-CoA Hydrolase | 2-Oxocyclohexane-1-carbonyl-CoA + H2O ⇌ 2 H+ + Pimeloyl-CoA | cytosol | - | D836_RS0101785 or D836_RS0115535 | -
ATP:5-methyldeoxycytidine-5-phosphate phosphotransferase | ATP + Deoxy-5-methylcytidylate ⇌ 5-Methyldeoxycytidine diphosphate + ADP | cytosol | - | WP_000224573.1 | -
3-Methylsalicylaldehyde: NAD+ Oxidoreductase | H2O + 2-Hydroxy-3-methylbenzaldehyde + NAD+ ⇌ 3-Methylsalicylate + 2 H+ + NADH | cytosol | - | WP_000799949.1 or WP_001289179.1 or D836_RS0108470 | -
1-Naphthaldehyde: NAD+ Oxidoreductase | 1-Naphthaldehyde + H2O + NAD+ ⇌ alpha-Naphthoic acid + 2 H+ + NADH | cytosol | - | D836_RS0108470 or WP_001289179.1 or WP_000799949.1 | -
2-Naphthaldehyde: NAD+ Oxidoreductase | 2-Naphthaldehyde + H2O + NAD+ ⇌ beta-Naphthoic acid + 2 H+ + NADH | cytosol | - | WP_000799949.1 or WP_001289179.1 or D836_RS0108470 | -
Penicillin hydrolase | H2O + Penicillin ⇌ H+ + Penicilloic acid | cytosol | - | D836_RS0112450 or D836_RS0119525 | -
Penicillin G Hydrolase | H2O + Penicillin G → Benzylpenicilloic acid + H+ | cytosol | - | D836_RS0112450 or D836_RS0119525 | -
2-phenyl-1,3-propanediol monocarbamate:NAD+ oxidoreductase | 2-Phenyl-1,3-propanediol monocarbamate + NAD+ ⇌ 3-Carbamoyl-2-phenylpropionaldehyde + H+ + NADH | cytosol | - | D836_RS0113025 or WP_000234746.1 or D836_RS0115460 or D836_RS0110900 or D836_RS0122455 or D836_RS0116725 or WP_000737369.1 or D836_RS0120085 or D836_RS0109280 | -
trans-3-Chloro-2-propene-1-ol:NAD+ oxidoreductase | NAD+ + trans-3-Chloro-2-propene-1-ol ⇌ H+ + NADH + trans-3-Chloroallyl aldehyde | cytosol | - | D836_RS0122455 or D836_RS0110900 or D836_RS0115460 or WP_000234746.1 or D836_RS0113025 or D836_RS0109280 or D836_RS0120085 or WP_000737369.1 or D836_RS0116725 | -
6-thioinosine 5-monophosphate:NAD+ oxidoreductase | 6-Thioinosine 5-monophosphate + H2O + NAD+ ⇌ 6-Thioxanthine 5-monophosphate + H+ + NADH | cytosol | - | WP_001296289.1 | -
ATP:viomycin O-phosphotransferase | ATP + Viomycin ⇌ ADP + H+ + O-Phosphoviomycin | cytosol | - | WP_000002907.1 or D836_RS0111765 | -